AGORA2 Lactobacillus fermentum ATCC 14931: Drug metabolism
Organism: Lactobacillus fermentum ATCC 14931
4 reactions and 3 genes.
Reactions are grouped by the subsystem they have in other AGORA2 strains.

- Chloramphenicol + proton + Nicotinamide adenine dinucleotide phosphate - reduced ⇌ Water + Nicotinamide adenine dinucleotide phosphate + Nitrosochloramphenicol in the cytoplasm. Chloramphenicol Microbiota nitroreduction, encoded by 525325.3.1500.peg or 525325.3.1644.peg.
- Clonazepam + 3 proton + 3 Nicotinamide adenine dinucleotide phosphate - reduced ⇌ 7-Aminoclonazepam + 2 Water + 3 Nicotinamide adenine dinucleotide phosphate in the cytoplasm. Clonazepam Microbiota nitroreduction, encoded by 525325.3.1500.peg or 525325.3.1644.peg.
- 5-Fluorocytosine + Water + proton → 5-Fluorouracil + Ammonium in the cytoplasm. Cytosine Deaminase (5-Fluorocytosine), encoded by 525325.3.1095.peg.
- 3 proton + 3 Nicotinamide adenine dinucleotide phosphate - reduced + Nitrazepam, Benzalin, Neozepam ⇌ 7-Amino Nitrozepam + 2 Water + 3 Nicotinamide adenine dinucleotide phosphate in the cytoplasm. Nitrazepam Microbiota nitroreduction, encoded by 525325.3.1500.peg or 525325.3.1644.peg.